Sphingolipid metabolism in Synechococcus sp. (strain ATCC 27167 / PCC 6312)
Subsystem of Path2Models BMID000000142691, a genome-scale metabolic model of Synechococcus sp. (strain ATCC 27167 / PCC 6312). It holds 2 reactions and 1 gene.
The model assigns no subsystems; reactions are grouped by the KEGG pathway of their KEGG reaction, so a group may be only a fragment of its pathway. Arrows are two-way because the pipeline did not curate directions.

reaction | equation | compartment | EC | gene rule | PMID
MNXR56950_i: UDP-glucose:N-acylsphingosine D-glucosyltransferase | H(+) + UDP + beta-D-glucosyl-(1<->1)-ceramide <-> N-acylsphingosine + UDP-D-glucose(2-) | intracellular | 2.4.1.80 | Syn6312_1906 | -
MNXR14480_i: D-Glucosyl-N-acylsphingosine glucohydrolase | H2O + beta-D-glucosyl-(1<->1)-ceramide <-> N-acylsphingosine + D-glucopyranose | intracellular | 3.2.1.45, 3.2.1.62 | Syn6312_1906 | -